TCA cycle in an organism or community that the file does not name
Subsystem of GCF_001424045 (apachecolab/GEM-Generation-Pipeline), a genome-scale metabolic model of an organism or community that the file does not name. It holds 3 reactions and 5 genes.
The model file names no subsystems; reactions are grouped by the subsystem or pathway that their identifiers have in BiGG, VMH, KEGG or MetaCyc, so a group may be only a fragment of its pathway.

- ATP + Bicarbonate + Pyruvate -> ADP + H+ + Oxaloacetate + Phosphate in the cytosol. Pyruvate carboxylase (EC 6.4.1.1), encoded by WP_062596381.1. Rhea 20844, 20845; KEGG R00344; MetaNetX MNXR102391.
- Dihydrolipoamide + Nicotinamide adenine dinucleotide -> H+ + Lipoamide + Nicotinamide adenine dinucleotide - reduced in the cytosol. Pyruvate dehydrogenase (dihydrolipoamide dehydrogenase) reversible (EC 1.8.1.4), encoded by WP_062596195.1 or WP_062596283.1 or WP_062596514.1. Rhea 33059, 33060; KEGG R01698; MetaNetX MNXR100066.
- 2-Oxoglutarate + H+ + Lipoamide <-> CO2 + S Succinyldihydrolipoamide in the cytosol. Oxoglutarate dehydrogenase (lipoamide) (EC 1.2.4.2), encoded by WP_062596280.1. MetaNetX MNXR95657.